Cardiolipin Biosynthesis CL(i-15:0/i-15:0/i-18:0/i-21:0) (PW539840)

Organism: Mus musculus
Category: Metabolic
Propagated by homology from PW452073

Description:
Cardiolipin (CL) is an important component of the inner mitochondrial membrane where it constitutes about 20% of the total lipid composition. It is essential for the optimal function of numerous enzymes that are involved in mitochondrial energy metabolism (Wikipedia). Cardiolipin biosynthesis occurs mainly in the mitochondria, but there also exists an alternative synthesis route for CDP-diacylglycerol that takes place in the endoplasmic reticulum. This second route may supplement this pathway. All membrane-localized enzymes are coloured dark green in the image. First, dihydroxyacetone phosphate (or glycerone phosphate) from glycolysis is used by the cytosolic enzyme glycerol-3-phosphate dehydrogenase [NAD(+)] to synthesize sn-glycerol 3-phosphate. Second, the mitochondrial outer membrane enzyme glycerol-3-phosphate acyltransferase esterifies an acyl-group to the sn-1 position of sn-glycerol 3-phosphate to form 1-acyl-sn-glycerol 3-phosphate (lysophosphatidic acid or LPA). Third, the enzyme 1-acyl-sn-glycerol-3-phosphate acyltransferase converts LPA into phosphatidic acid (PA or 1,2-diacyl-sn-glycerol 3-phosphate) by esterifying an acyl-group to the sn-2 position of the glycerol backbone. PA is then transferred to the inner mitochondrial membrane to continue cardiolipin synthesis. Fourth, magnesium-dependent phosphatidate cytidylyltransferase catalyzes the conversion of PA into CDP-diacylglycerol. Fifth, CDP-diacylglycerol--glycerol-3-phosphate 3-phosphatidyltransferase synthesizes phosphatidylglycerophosphate (PGP). Sixth, phosphatidylglycerophosphatase and protein-tyrosine phosphatase dephosphorylates PGP to form phosphatidylglycerol (PG). Last, cardiolipin synthase catalyzes the synthesis of cardiolipin by transferring a phosphatidyl group from a second CDP-diacylglycerol to PG. It requires a divalent metal cation cofactor.

Reactions among these elements:
1. Dihydroxyacetone phosphate + NADH => Glycerol 3-phosphate + NAD; catalysed by Glycerol-3-phosphate dehydrogenase [NAD(+)], cytoplasmic (Gpd1)
2. Isopentadecanoyl-CoA + Glycerol 3-phosphate => Coenzyme A + LysoPA(i-15:0/0:0); catalysed by Glycerol-3-phosphate acyltransferase

Proteins:
Glycerol-3-phosphate dehydrogenase [NAD(+)], cytoplasmic (Gpd1, P13707); Glycerol-3-phosphate dehydrogenase [NAD(+)], cytoplasmic (Gpd1, Q5DTS5); 1-Acyl-sn-glycerol-3-phosphate acyltransferase epsilon (Agpat5, Q9D1E8); 1-acyl-sn-glycerol-3-phosphate acyltransferase epsilon (Agpat5, Q8CGN6); Phosphatidate cytidylyltransferase 2 (Cds2, Q99L43); Phosphatidate cytidylyltransferase 2 (Cds2, Q6NSU1); CDP-diacylglycerol--glycerol-3-phosphate 3-phosphatidyltransferase, mitochondrial (Pgs1, Q8BHF7); CDP-diacylglycerol--glycerol-3-phosphate 3-phosphatidyltransferase, mitochondrial (Pgs1, Q8R4R7); Phosphatidylglycerophosphatase and protein-tyrosine phosphatase 1 (Ptpmt1, Q66GT5); Phosphatidylglycerophosphatase and protein-tyrosine phosphatase 1 (Ptpmt1, Q9D622); Glycerol-3-phosphate acyltransferase; Cardiolipin synthase

Genes in the diagram:
Gpam, Crls1

Metabolites:
CDP-DG(i-15:0/i-15:0); CDP-DG(i-18:0/i-21:0); Coenzyme A; Cytidine monophosphate; Cytidine triphosphate; Dihydroxyacetone phosphate; Glycerol 3-phosphate; Hydrogen Ion; Isopentadecanoyl-CoA; LysoPA(i-15:0/0:0); NAD; NADH; PA(i-15:0/i-15:0); PG(16:0/16:0); Phosphate; Pyrophosphate; Water